isopropanol biosynthesis (engineered) in an organism or community that the file does not name
Subsystem of EL (cumbof/muODE), a genome-scale metabolic model of an organism or community that the file does not name. It holds 3 reactions and 4 genes.

1. pyruvate ferredoxin oxidoreductase, EC 1.2.7.1
   CO2 + H+ + Acetyl-CoA + 2 Reducedferredoxin <-> Pyruvate + CoA + 2 Oxidizedferredoxin  (cytosol)
   Genes: CP001726_1_421 and CP001726_1_422

2. PDH2, EC 1.2.7.1
   Pyruvate + 2 H+ + CoA + FMN -> CO2 + Acetyl-CoA + FMNH2  (cytosol)
   Genes: CP001726_1_421 and CP001726_1_422

3. 2-oxobutanoate:ferredoxin 2-oxidoreductase (CoA-propionylating), EC 1.2.7.1
   CoA + 2-Oxobutyrate + 2 Oxidizedferredoxin -> CO2 + H+ + Propionyl-CoA + 2 Reducedferredoxin  (cytosol)
   Genes: (CP001726_1_1700 or CP001726_1_422) and (CP001726_1_1701 or CP001726_1_421)

Genes: CP001726_1_421, CP001726_1_422, CP001726_1_1700, CP001726_1_1701